Tryptophan metabolism in Lentilactobacillus parafarraginis DSM 18390 = JCM 14109
Subsystem of Lactobacillus parafarraginis DSM 18390 = JCM 14109 (Tjmoutinho/Lactobacillus), a genome-scale metabolic model of Lentilactobacillus parafarraginis DSM 18390 = JCM 14109. It holds 4 reactions and 4 genes.
The model file names no subsystems; reactions are grouped by the subsystem or pathway that their identifiers have in BiGG, VMH, KEGG or MetaCyc, so a group may be only a fragment of its pathway.

1. rxn03366 (rxn03366_c), EC 1.2.1.-
   H2O + NADP + 5-(2'-Formylethyl)-4,6-dihydroxypicolinate ⇌ NADPH + 2 H+ + 5-(2'-Carboxyethyl)-4,6-dihydroxypicolinate  (cytosol)
   Genes: 1423786_._4_._peg_._1568

2. rxn03365 (rxn03365_c), EC 1.2.1.-
   H2O + NAD + 5-(2'-Formylethyl)-4,6-dihydroxypicolinate ⇌ NADH + 2 H+ + 5-(2'-Carboxyethyl)-4,6-dihydroxypicolinate  (cytosol)
   Genes: 1423786_._4_._peg_._1568

3. 2-oxoadipate dehydrogenase complex (rxn01418_c), EC 1.2.4.2, 1.8.1.4, 2.3.1.61
   NAD + CoA + H+ + 2-Oxoadipate ⇌ NADH + CO2 + Glutaryl-CoA  (cytosol)
   Genes: 1423786_._4_._peg_._912 or 1423786_._4_._peg_._913

4. Indole-3-acetamide amidohydrolase (rxn02222_c), EC 3.5.1.4
   H2O + Indole-3-acetamide → NH3 + Indoleacetate  (cytosol)
   Genes: 1423786_._4_._peg_._1934